Xylene degradation in Staphylococcus aureus (strain JKD6008)
Subsystem of Path2Models BMID000000142426, a genome-scale metabolic model of Staphylococcus aureus (strain JKD6008). It holds 2 reactions and 2 genes.
The model assigns no subsystems; reactions are grouped by the KEGG pathway of their KEGG reaction, so a group may be only a fragment of its pathway. Arrows are two-way because the pipeline did not curate directions.

reaction | equation | compartment | EC | gene rule | PMID
acetaldehyde:NAD+ oxidoreductase (CoA-acetylating) | H(+) + NADH(2-) + acetyl-CoA(4-) ⇌ CoA + acetaldehyde + NAD(+) | intracellular | 1.2.1.10 | SAA6008_00126 | -
2-Hydroxy-5-methyl-cis,cis-muconate 2-Oxo-5-methyl-cis-muconate isomerase | 2-Hydroxy-5-methyl-cis,cis-muconate ⇌ 5-methyl-2-oxo-3-hexene-1,6-dioate | intracellular | 5.3.2.- | SAA6008_01328 | -

Genes: SAA6008_00126, SAA6008_01328